Cyanoamino acid metabolism - Bacillus amyloliquefaciens CC178
KEGG pathway bamc00460
Organism: Bacillus amyloliquefaciens CC178 (Prokaryotes > Bacteria > Bacilli > Bacillus)
Derived from the reference map by orthology, which does not show that the pathway is active here.
Only part of this genome's gene assignments is listed here.
Class: Metabolism > Metabolism of other amino acids

## Reactions
  3-Cyano-L-alanine => gamma-Glutamyl-beta-cyanoalanine. 3-Cyano-L-alanine + L-Glutamate <=> gamma-Glutamyl-beta-cyanoalanine + H2O (R03970, EC 2.3.2.2). Catalysed by gamma-glutamyltranspeptidase / glutathione hydrolase: U471_34610.
  3-Aminopropiononitrile => gamma-Glutamyl-beta-aminopropiononitrile. 3-Aminopropiononitrile + L-Glutamate <=> gamma-Glutamyl-beta-aminopropiononitrile + H2O (R03971, EC 2.3.2.2). Catalysed by gamma-glutamyltranspeptidase / glutathione hydrolase: U471_34610.
  Glycine <=> L-Serine. 5,10-Methylenetetrahydrofolate + Glycine + H2O <=> Tetrahydrofolate + L-Serine (R00945, EC 2.1.2.1). Catalysed by glycine hydroxymethyltransferase: U471_35500.
